YL58 (AGStecher/OMM12-Resource): mycobacterial sulfolipid biosynthesis
Organism: Blautia producta
6 reactions and 3 genes.

1. Dodecanoyl-[acyl-carrier-protein] hydrolase (rxn06556_c0), EC 3.1.2.21
   H2O + Dodecanoyl-ACP -> H+ + ACP + ddca  (cytosol)
   Genes: QQQ94117_1 or QQQ95143_1 or QQQ95558_1

2. fatty-acyl-ACP hydrolase (rxn08433_c0), EC 3.1.2.14
   H2O + Decanoyl-ACP -> H+ + ACP + Decanoate  (cytosol)

3. fatty-acyl-ACP hydrolase (rxn08434_c0), EC 3.1.2.14
   H2O + Myristoyl-ACP -> H+ + ACP + Myristic acid  (cytosol)

4. fatty-acyl-ACP hydrolase (rxn08438_c0), EC 3.1.2.14
   H2O + Octanoyl-ACP -> H+ + ACP + octanoate  (cytosol)

5. fatty-acyl-ACP hydrolase (rxn09456_c0), EC 3.1.2.14
   H2O + Octadecanoyl-ACP -> H+ + ACP + ocdca  (cytosol)

6. RXN-9548 (rxn34724_c0), EC 3.1.2.14
   H2O + Stearoyl-[acyl-carrier protein] -> H+ + ACP + ocdca  (cytosol)

Genes: QQQ94117_1, QQQ95143_1, QQQ95558_1